A KEGG organism pathway
Organism: Bacillus sp. PVC-6B
Projected from a reference pathway through KEGG orthologs, so not all of it need apply to this organism.
Only part of this genome's gene assignments is listed here.

Reaction sequence 1 (genes listed for only part of it)
1. Glycine + Lipoylprotein => [Protein]-S8-aminomethyldihydrolipoyllysine + CO2. Reaction R03425.
2. [Protein]-S8-aminomethyldihydrolipoyllysine + Tetrahydrofolate <=> Dihydrolipoylprotein + 5,10-Methylenetetrahydrofolate + Ammonia (R04125, EC 2.1.2.10). Catalysed by glycine cleavage system T protein (aminomethyltransferase): gcvT (ACLOAS_11210).
3. Dihydrolipoylprotein <=> Lipoylprotein. Dihydrolipoylprotein + NAD+ <=> Lipoylprotein + NADH + H+ (R03815, EC 1.8.1.4). Catalysed by dihydrolipoyl dehydrogenase: lpdA (ACLOAS_06570), lpdA (ACLOAS_10990).
4. From the substrate of step 2: Glycine + Tetrahydrofolate => Ammonia + 5,10-Methylenetetrahydrofolate. Glycine + Tetrahydrofolate + NAD+ <=> 5,10-Methylenetetrahydrofolate + Ammonia + CO2 + NADH + H+ (R01221, EC 1.4.1.27). Catalysed by dihydrolipoyl dehydrogenase: lpdA; glycine cleavage system T protein (aminomethyltransferase): gcvT.

Further reactions
- Pyruvate + Thiamin diphosphate => 2-(alpha-Hydroxyethyl)thiamine diphosphate. Pyruvate + Thiamin diphosphate <=> 2-(alpha-Hydroxyethyl)thiamine diphosphate + CO2 (R00014, EC 1.2.4.1). Catalysed by pyruvate dehydrogenase E1 component subunit beta: pdhB (ACLOAS_06560).
- 2-(alpha-Hydroxyethyl)thiamine diphosphate + Enzyme N6-(lipoyl)lysine <=> [Dihydrolipoyllysine-residue acetyltransferase] S-acetyldihydrolipoyllysine + Thiamin diphosphate (R03270, EC 1.2.4.1). Catalysed by pyruvate dehydrogenase E1 component subunit beta: pdhB.
- Enzyme N6-(dihydrolipoyl)lysine <=> Enzyme N6-(lipoyl)lysine. Enzyme N6-(dihydrolipoyl)lysine + NAD+ <=> Enzyme N6-(lipoyl)lysine + NADH + H+ (R07618, EC 1.8.1.4). Catalysed by dihydrolipoyl dehydrogenase: lpdA.
- 2-Oxoglutarate + Thiamin diphosphate => 3-Carboxy-1-hydroxypropyl-ThPP. 2-Oxoglutarate + Thiamin diphosphate <=> 3-Carboxy-1-hydroxypropyl-ThPP + CO2 (R00621, EC 1.2.4.2). Catalysed by 2-oxoglutarate dehydrogenase E1 component: sucA (ACLOAS_09575).
- 3-Carboxy-1-hydroxypropyl-ThPP + Enzyme N6-(lipoyl)lysine <=> [Dihydrolipoyllysine-residue succinyltransferase] S-succinyldihydrolipoyllysine + Thiamin diphosphate (R03316, EC 1.2.4.2). Catalysed by 2-oxoglutarate dehydrogenase E1 component: sucA.

This pathway is Lipoic acid metabolism - Bacillus sp. PVC-6B.
KEGG pathway bapv00785
Class: Metabolism > Metabolism of cofactors and vitamins
